Exchange and demand reactions in an organism or community that the file does not name (part 5 of 7)
Subsystem of modelKMX_Glucoseoxidase (edkerk/pcSecYeastSpecies), a genome-scale metabolic model of an organism or community that the file does not name. It holds 10906 reactions.

Boundary reactions, cytoplasm, leaves the system: r 1459 1 rvs complex; r 1459 20 fwd complex; r 1459 20 rvs complex; r 1459 21 fwd complex; r 1459 21 rvs complex; r 1459 22 fwd complex; r 1459 22 rvs complex; r 1459 23 fwd complex; r 1459 23 rvs complex; r 1459 24 fwd complex; r 1459 24 rvs complex; r 1459 2 fwd complex; r 1459 2 rvs complex; r 1459 3 fwd complex; r 1459 3 rvs complex; r 1459 4 fwd complex; r 1459 4 rvs complex; r 1459 5 fwd complex; r 1459 5 rvs complex; r 1459 6 fwd complex; r 1459 6 rvs complex; r 1459 7 fwd complex; r 1459 7 rvs complex; r 1459 8 fwd complex; r 1459 8 rvs complex; r 1459 9 fwd complex; r 1459 9 rvs complex; r 1460 10 fwd complex; r 1460 10 rvs complex; r 1460 11 fwd complex; r 1460 11 rvs complex; r 1460 12 fwd complex; r 1460 12 rvs complex; r 1460 13 fwd complex; r 1460 13 rvs complex; r 1460 14 fwd complex; r 1460 14 rvs complex; r 1460 15 fwd complex; r 1460 15 rvs complex; r 1460 16 fwd complex; r 1460 16 rvs complex; r 1460 17 fwd complex; r 1460 17 rvs complex; r 1460 18 fwd complex; r 1460 18 rvs complex; r 1460 19 fwd complex; r 1460 19 rvs complex; r 1460 1 fwd complex; r 1460 1 rvs complex; r 1460 20 fwd complex; r 1460 20 rvs complex; r 1460 21 fwd complex; r 1460 21 rvs complex; r 1460 22 fwd complex; r 1460 22 rvs complex; r 1460 23 fwd complex; r 1460 23 rvs complex; r 1460 24 fwd complex; r 1460 24 rvs complex; r 1460 25 fwd complex; r 1460 25 rvs complex; r 1460 26 fwd complex; r 1460 26 rvs complex; r 1460 27 fwd complex; r 1460 27 rvs complex; r 1460 28 fwd complex; r 1460 28 rvs complex; r 1460 29 fwd complex; r 1460 29 rvs complex; r 1460 2 fwd complex; r 1460 2 rvs complex; r 1460 30 fwd complex; r 1460 30 rvs complex; r 1460 3 fwd complex; r 1460 3 rvs complex; r 1460 4 fwd complex; r 1460 4 rvs complex; r 1460 5 fwd complex; r 1460 5 rvs complex; r 1460 6 fwd complex; r 1460 6 rvs complex; r 1460 7 fwd complex; r 1460 7 rvs complex; r 1460 8 fwd complex; r 1460 8 rvs complex; r 1460 9 fwd complex; r 1460 9 rvs complex; r 1461 1 fwd complex; r 1461 1 rvs complex; r 1461 2 fwd complex; r 1461 2 rvs complex; r 1461 3 fwd complex; r 1461 3 rvs complex; r 1462 10 fwd complex; r 1462 10 rvs complex; r 1462 1 fwd complex; r 1462 1 rvs complex; r 1462 2 fwd complex; r 1462 2 rvs complex; r 1462 3 fwd complex; r 1462 3 rvs complex; r 1462 4 fwd complex; r 1462 4 rvs complex; r 1462 5 fwd complex; r 1462 5 rvs complex; r 1462 6 fwd complex; r 1462 6 rvs complex; r 1462 7 fwd complex; r 1462 7 rvs complex; r 1462 8 fwd complex; r 1462 8 rvs complex; r 1462 9 fwd complex; r 1462 9 rvs complex; r 1463 10 fwd complex; r 1463 10 rvs complex; r 1463 1 fwd complex; r 1463 1 rvs complex; r 1463 2 fwd complex; r 1463 2 rvs complex; r 1463 3 fwd complex; r 1463 3 rvs complex; r 1463 4 fwd complex; r 1463 4 rvs complex; r 1463 5 fwd complex; r 1463 5 rvs complex; r 1463 6 fwd complex; r 1463 6 rvs complex; r 1463 7 fwd complex; r 1463 7 rvs complex; r 1463 8 fwd complex; r 1463 8 rvs complex; r 1463 9 fwd complex; r 1463 9 rvs complex; r 1464 10 fwd complex; r 1464 10 rvs complex; r 1464 11 fwd complex; r 1464 11 rvs complex; r 1464 12 fwd complex; r 1464 12 rvs complex; r 1464 13 fwd complex; r 1464 13 rvs complex; r 1464 14 fwd complex; r 1464 14 rvs complex; r 1464 15 fwd complex; r 1464 15 rvs complex; r 1464 16 fwd complex; r 1464 16 rvs complex; r 1464 17 fwd complex; r 1464 17 rvs complex; r 1464 18 fwd complex.

Boundary reactions, cytoplasm, leaves the system: r 1464 18 rvs complex; r 1464 19 fwd complex; r 1464 19 rvs complex; r 1464 1 fwd complex; r 1464 1 rvs complex; r 1464 20 fwd complex; r 1464 20 rvs complex; r 1464 21 fwd complex; r 1464 21 rvs complex; r 1464 22 fwd complex; r 1464 22 rvs complex; r 1464 23 fwd complex; r 1464 23 rvs complex; r 1464 24 fwd complex; r 1464 24 rvs complex; r 1464 25 fwd complex; r 1464 25 rvs complex; r 1464 26 fwd complex; r 1464 26 rvs complex; r 1464 27 fwd complex; r 1464 27 rvs complex; r 1464 28 fwd complex; r 1464 28 rvs complex; r 1464 29 fwd complex; r 1464 29 rvs complex; r 1464 2 fwd complex; r 1464 2 rvs complex; r 1464 30 fwd complex; r 1464 30 rvs complex; r 1464 31 fwd complex; r 1464 31 rvs complex; r 1464 3 fwd complex; r 1464 3 rvs complex; r 1464 4 fwd complex; r 1464 4 rvs complex; r 1464 5 fwd complex; r 1464 5 rvs complex; r 1464 6 fwd complex; r 1464 6 rvs complex; r 1464 7 fwd complex; r 1464 7 rvs complex; r 1464 8 fwd complex; r 1464 8 rvs complex; r 1464 9 fwd complex; r 1464 9 rvs complex; r 1465 10 fwd complex; r 1465 10 rvs complex; r 1465 11 fwd complex; r 1465 11 rvs complex; r 1465 12 fwd complex; r 1465 12 rvs complex; r 1465 13 fwd complex; r 1465 13 rvs complex; r 1465 14 fwd complex; r 1465 14 rvs complex; r 1465 15 fwd complex; r 1465 15 rvs complex; r 1465 16 fwd complex; r 1465 16 rvs complex; r 1465 17 fwd complex; r 1465 17 rvs complex; r 1465 18 fwd complex; r 1465 18 rvs complex; r 1465 19 fwd complex; r 1465 19 rvs complex; r 1465 1 fwd complex; r 1465 1 rvs complex; r 1465 20 fwd complex; r 1465 20 rvs complex; r 1465 21 fwd complex; r 1465 21 rvs complex; r 1465 22 fwd complex; r 1465 22 rvs complex; r 1465 23 fwd complex; r 1465 23 rvs complex; r 1465 2 fwd complex; r 1465 2 rvs complex; r 1465 3 fwd complex; r 1465 3 rvs complex; r 1465 4 fwd complex; r 1465 4 rvs complex; r 1465 5 fwd complex; r 1465 5 rvs complex; r 1465 6 fwd complex; r 1465 6 rvs complex; r 1465 7 fwd complex; r 1465 7 rvs complex; r 1465 8 fwd complex; r 1465 8 rvs complex; r 1465 9 fwd complex; r 1465 9 rvs complex; r 1466 10 fwd complex; r 1466 10 rvs complex; r 1466 1 fwd complex; r 1466 1 rvs complex; r 1466 2 fwd complex; r 1466 2 rvs complex; r 1466 3 fwd complex; r 1466 3 rvs complex; r 1466 4 fwd complex; r 1466 4 rvs complex; r 1466 5 fwd complex; r 1466 5 rvs complex; r 1466 6 fwd complex; r 1466 6 rvs complex; r 1466 7 fwd complex; r 1466 7 rvs complex; r 1466 8 fwd complex; r 1466 8 rvs complex; r 1466 9 fwd complex; r 1466 9 rvs complex; r 1467 10 fwd complex; r 1467 10 rvs complex; r 1467 11 fwd complex; r 1467 11 rvs complex; r 1467 12 fwd complex; r 1467 12 rvs complex; r 1467 13 fwd complex; r 1467 13 rvs complex; r 1467 14 fwd complex; r 1467 14 rvs complex; r 1467 15 fwd complex; r 1467 15 rvs complex; r 1467 16 fwd complex; r 1467 16 rvs complex; r 1467 17 fwd complex; r 1467 17 rvs complex; r 1467 18 fwd complex; r 1467 18 rvs complex; r 1467 19 fwd complex; r 1467 19 rvs complex; r 1467 1 fwd complex; r 1467 1 rvs complex; r 1467 20 fwd complex; r 1467 20 rvs complex; r 1467 21 fwd complex; r 1467 21 rvs complex; r 1467 22 fwd complex; r 1467 22 rvs complex; r 1467 23 fwd complex; r 1467 23 rvs complex; r 1467 2 fwd complex; r 1467 2 rvs complex; r 1467 3 fwd complex; r 1467 3 rvs complex; r 1467 4 fwd complex; r 1467 4 rvs complex; r 1467 5 fwd complex; r 1467 5 rvs complex; r 1467 6 fwd complex.

Boundary reactions, cytoplasm, leaves the system: r 1467 6 rvs complex; r 1467 7 fwd complex; r 1467 7 rvs complex; r 1467 8 fwd complex; r 1467 8 rvs complex; r 1467 9 fwd complex; r 1467 9 rvs complex; r 1468 10 fwd complex; r 1468 10 rvs complex; r 1468 11 fwd complex; r 1468 11 rvs complex; r 1468 12 fwd complex; r 1468 12 rvs complex; r 1468 13 fwd complex; r 1468 13 rvs complex; r 1468 14 fwd complex; r 1468 14 rvs complex; r 1468 15 fwd complex; r 1468 15 rvs complex; r 1468 16 fwd complex; r 1468 16 rvs complex; r 1468 17 fwd complex; r 1468 17 rvs complex; r 1468 18 fwd complex; r 1468 18 rvs complex; r 1468 19 fwd complex; r 1468 19 rvs complex; r 1468 1 fwd complex; r 1468 1 rvs complex; r 1468 20 fwd complex; r 1468 20 rvs complex; r 1468 21 fwd complex; r 1468 21 rvs complex; r 1468 22 fwd complex; r 1468 22 rvs complex; r 1468 23 fwd complex; r 1468 23 rvs complex; r 1468 2 fwd complex; r 1468 2 rvs complex; r 1468 3 fwd complex; r 1468 3 rvs complex; r 1468 4 fwd complex; r 1468 4 rvs complex; r 1468 5 fwd complex; r 1468 5 rvs complex; r 1468 6 fwd complex; r 1468 6 rvs complex; r 1468 7 fwd complex; r 1468 7 rvs complex; r 1468 8 fwd complex; r 1468 8 rvs complex; r 1468 9 fwd complex; r 1468 9 rvs complex; r 1469 10 fwd complex; r 1469 10 rvs complex; r 1469 11 fwd complex; r 1469 11 rvs complex; r 1469 12 fwd complex; r 1469 12 rvs complex; r 1469 13 fwd complex; r 1469 13 rvs complex; r 1469 14 fwd complex; r 1469 14 rvs complex; r 1469 15 fwd complex; r 1469 15 rvs complex; r 1469 16 fwd complex; r 1469 16 rvs complex; r 1469 17 fwd complex; r 1469 17 rvs complex; r 1469 18 fwd complex; r 1469 18 rvs complex; r 1469 19 fwd complex; r 1469 19 rvs complex; r 1469 1 fwd complex; r 1469 1 rvs complex; r 1469 20 fwd complex; r 1469 20 rvs complex; r 1469 21 fwd complex; r 1469 21 rvs complex; r 1469 22 fwd complex; r 1469 22 rvs complex; r 1469 23 fwd complex; r 1469 23 rvs complex; r 1469 2 fwd complex; r 1469 2 rvs complex; r 1469 3 fwd complex; r 1469 3 rvs complex; r 1469 4 fwd complex; r 1469 4 rvs complex; r 1469 5 fwd complex; r 1469 5 rvs complex; r 1469 6 fwd complex; r 1469 6 rvs complex; r 1469 7 fwd complex; r 1469 7 rvs complex; r 1469 8 fwd complex; r 1469 8 rvs complex; r 1469 9 fwd complex; r 1469 9 rvs complex; r 1470 10 fwd complex; r 1470 10 rvs complex; r 1470 1 fwd complex; r 1470 1 rvs complex; r 1470 2 fwd complex; r 1470 2 rvs complex; r 1470 3 fwd complex; r 1470 3 rvs complex; r 1470 4 fwd complex; r 1470 4 rvs complex; r 1470 5 fwd complex; r 1470 5 rvs complex; r 1470 6 fwd complex; r 1470 6 rvs complex; r 1470 7 fwd complex; r 1470 7 rvs complex; r 1470 8 fwd complex; r 1470 8 rvs complex; r 1470 9 fwd complex; r 1470 9 rvs complex; r 1471 10 fwd complex; r 1471 10 rvs complex; r 1471 11 fwd complex; r 1471 11 rvs complex; r 1471 12 fwd complex; r 1471 12 rvs complex; r 1471 13 fwd complex; r 1471 13 rvs complex; r 1471 14 fwd complex; r 1471 14 rvs complex; r 1471 15 fwd complex; r 1471 15 rvs complex; r 1471 16 fwd complex; r 1471 16 rvs complex; r 1471 17 fwd complex; r 1471 17 rvs complex; r 1471 18 fwd complex; r 1471 18 rvs complex; r 1471 19 fwd complex; r 1471 19 rvs complex; r 1471 1 fwd complex; r 1471 1 rvs complex; r 1471 20 fwd complex; r 1471 20 rvs complex; r 1471 21 fwd complex; r 1471 21 rvs complex; r 1471 22 fwd complex; r 1471 22 rvs complex; r 1471 23 fwd complex; r 1471 23 rvs complex; r 1471 24 fwd complex.

Boundary reactions, cytoplasm, leaves the system: r 1471 24 rvs complex; r 1471 2 fwd complex; r 1471 2 rvs complex; r 1471 3 fwd complex; r 1471 3 rvs complex; r 1471 4 fwd complex; r 1471 4 rvs complex; r 1471 5 fwd complex; r 1471 5 rvs complex; r 1471 6 fwd complex; r 1471 6 rvs complex; r 1471 7 fwd complex; r 1471 7 rvs complex; r 1471 8 fwd complex; r 1471 8 rvs complex; r 1471 9 fwd complex; r 1471 9 rvs complex; r 1472 10 fwd complex; r 1472 10 rvs complex; r 1472 11 fwd complex; r 1472 11 rvs complex; r 1472 12 fwd complex; r 1472 12 rvs complex; r 1472 13 fwd complex; r 1472 13 rvs complex; r 1472 14 fwd complex; r 1472 14 rvs complex; r 1472 15 fwd complex; r 1472 15 rvs complex; r 1472 16 fwd complex; r 1472 16 rvs complex; r 1472 17 fwd complex; r 1472 17 rvs complex; r 1472 18 fwd complex; r 1472 18 rvs complex; r 1472 19 fwd complex; r 1472 19 rvs complex; r 1472 1 fwd complex; r 1472 1 rvs complex; r 1472 20 fwd complex; r 1472 20 rvs complex; r 1472 21 fwd complex; r 1472 21 rvs complex; r 1472 22 fwd complex; r 1472 22 rvs complex; r 1472 23 fwd complex; r 1472 23 rvs complex; r 1472 24 fwd complex; r 1472 24 rvs complex; r 1472 2 fwd complex; r 1472 2 rvs complex; r 1472 3 fwd complex; r 1472 3 rvs complex; r 1472 4 fwd complex; r 1472 4 rvs complex; r 1472 5 fwd complex; r 1472 5 rvs complex; r 1472 6 fwd complex; r 1472 6 rvs complex; r 1472 7 fwd complex; r 1472 7 rvs complex; r 1472 8 fwd complex; r 1472 8 rvs complex; r 1472 9 fwd complex; r 1472 9 rvs complex; r 1473 10 fwd complex; r 1473 10 rvs complex; r 1473 11 fwd complex; r 1473 11 rvs complex; r 1473 12 fwd complex; r 1473 12 rvs complex; r 1473 13 fwd complex; r 1473 13 rvs complex; r 1473 14 fwd complex; r 1473 14 rvs complex; r 1473 15 fwd complex; r 1473 15 rvs complex; r 1473 16 fwd complex; r 1473 16 rvs complex; r 1473 17 fwd complex; r 1473 17 rvs complex; r 1473 18 fwd complex; r 1473 18 rvs complex; r 1473 19 fwd complex; r 1473 19 rvs complex; r 1473 1 fwd complex; r 1473 1 rvs complex; r 1473 20 fwd complex; r 1473 20 rvs complex; r 1473 21 fwd complex; r 1473 21 rvs complex; r 1473 22 fwd complex; r 1473 22 rvs complex; r 1473 23 fwd complex; r 1473 23 rvs complex; r 1473 24 fwd complex; r 1473 24 rvs complex; r 1473 2 fwd complex; r 1473 2 rvs complex; r 1473 3 fwd complex; r 1473 3 rvs complex; r 1473 4 fwd complex; r 1473 4 rvs complex; r 1473 5 fwd complex; r 1473 5 rvs complex; r 1473 6 fwd complex; r 1473 6 rvs complex; r 1473 7 fwd complex; r 1473 7 rvs complex; r 1473 8 fwd complex; r 1473 8 rvs complex; r 1473 9 fwd complex; r 1473 9 rvs complex; r 1474 10 fwd complex; r 1474 10 rvs complex; r 1474 11 fwd complex; r 1474 11 rvs complex; r 1474 12 fwd complex; r 1474 12 rvs complex; r 1474 13 fwd complex; r 1474 13 rvs complex; r 1474 14 fwd complex; r 1474 14 rvs complex; r 1474 15 fwd complex; r 1474 15 rvs complex; r 1474 16 fwd complex; r 1474 16 rvs complex; r 1474 17 fwd complex; r 1474 17 rvs complex; r 1474 18 fwd complex; r 1474 18 rvs complex; r 1474 19 fwd complex; r 1474 19 rvs complex; r 1474 1 fwd complex; r 1474 1 rvs complex; r 1474 20 fwd complex; r 1474 20 rvs complex; r 1474 21 fwd complex; r 1474 21 rvs complex; r 1474 22 fwd complex; r 1474 22 rvs complex; r 1474 23 fwd complex; r 1474 23 rvs complex; r 1474 24 fwd complex; r 1474 24 rvs complex; r 1474 2 fwd complex; r 1474 2 rvs complex; r 1474 3 fwd complex; r 1474 3 rvs complex; r 1474 4 fwd complex.

Boundary reactions, cytoplasm, leaves the system: r 1474 4 rvs complex; r 1474 5 fwd complex; r 1474 5 rvs complex; r 1474 6 fwd complex; r 1474 6 rvs complex; r 1474 7 fwd complex; r 1474 7 rvs complex; r 1474 8 fwd complex; r 1474 8 rvs complex; r 1474 9 fwd complex; r 1474 9 rvs complex; r 1475 10 fwd complex; r 1475 10 rvs complex; r 1475 11 fwd complex; r 1475 11 rvs complex; r 1475 12 fwd complex; r 1475 12 rvs complex; r 1475 13 fwd complex; r 1475 13 rvs complex; r 1475 14 fwd complex; r 1475 14 rvs complex; r 1475 15 fwd complex; r 1475 15 rvs complex; r 1475 16 fwd complex; r 1475 16 rvs complex; r 1475 17 fwd complex; r 1475 17 rvs complex; r 1475 18 fwd complex; r 1475 18 rvs complex; r 1475 19 fwd complex; r 1475 19 rvs complex; r 1475 1 fwd complex; r 1475 1 rvs complex; r 1475 20 fwd complex; r 1475 20 rvs complex; r 1475 21 fwd complex; r 1475 21 rvs complex; r 1475 22 fwd complex; r 1475 22 rvs complex; r 1475 23 fwd complex; r 1475 23 rvs complex; r 1475 2 fwd complex; r 1475 2 rvs complex; r 1475 3 fwd complex; r 1475 3 rvs complex; r 1475 4 fwd complex; r 1475 4 rvs complex; r 1475 5 fwd complex; r 1475 5 rvs complex; r 1475 6 fwd complex; r 1475 6 rvs complex; r 1475 7 fwd complex; r 1475 7 rvs complex; r 1475 8 fwd complex; r 1475 8 rvs complex; r 1475 9 fwd complex; r 1475 9 rvs complex; r 1476 1 fwd complex; r 1476 1 rvs complex; r 1476 2 fwd complex; r 1476 2 rvs complex; r 1477 1 fwd complex; r 1477 1 rvs complex; r 1477 2 fwd complex; r 1477 2 rvs complex; r 1478 10 fwd complex; r 1478 10 rvs complex; r 1478 11 fwd complex; r 1478 11 rvs complex; r 1478 12 fwd complex; r 1478 12 rvs complex; r 1478 13 fwd complex; r 1478 13 rvs complex; r 1478 14 fwd complex; r 1478 14 rvs complex; r 1478 15 fwd complex; r 1478 15 rvs complex; r 1478 16 fwd complex; r 1478 16 rvs complex; r 1478 17 fwd complex; r 1478 17 rvs complex; r 1478 18 fwd complex; r 1478 18 rvs complex; r 1478 19 fwd complex; r 1478 19 rvs complex; r 1478 1 fwd complex; r 1478 1 rvs complex; r 1478 20 fwd complex; r 1478 20 rvs complex; r 1478 21 fwd complex; r 1478 21 rvs complex; r 1478 22 fwd complex; r 1478 22 rvs complex; r 1478 23 fwd complex; r 1478 23 rvs complex; r 1478 24 fwd complex; r 1478 24 rvs complex; r 1478 25 fwd complex; r 1478 25 rvs complex; r 1478 26 fwd complex; r 1478 26 rvs complex; r 1478 27 fwd complex; r 1478 27 rvs complex; r 1478 28 fwd complex; r 1478 28 rvs complex; r 1478 29 fwd complex; r 1478 29 rvs complex; r 1478 2 fwd complex; r 1478 2 rvs complex; r 1478 3 fwd complex; r 1478 3 rvs complex; r 1478 4 fwd complex; r 1478 4 rvs complex; r 1478 5 fwd complex; r 1478 5 rvs complex; r 1478 6 fwd complex; r 1478 6 rvs complex; r 1478 7 fwd complex; r 1478 7 rvs complex; r 1478 8 fwd complex; r 1478 8 rvs complex; r 1478 9 fwd complex; r 1478 9 rvs complex; r 1479 10 fwd complex; r 1479 10 rvs complex; r 1479 11 fwd complex; r 1479 11 rvs complex; r 1479 12 fwd complex; r 1479 12 rvs complex; r 1479 13 fwd complex; r 1479 13 rvs complex; r 1479 14 fwd complex; r 1479 14 rvs complex; r 1479 15 fwd complex; r 1479 15 rvs complex; r 1479 16 fwd complex; r 1479 16 rvs complex; r 1479 17 fwd complex; r 1479 17 rvs complex; r 1479 18 fwd complex; r 1479 18 rvs complex; r 1479 19 fwd complex; r 1479 19 rvs complex; r 1479 1 fwd complex; r 1479 1 rvs complex; r 1479 20 fwd complex; r 1479 20 rvs complex; r 1479 21 fwd complex; r 1479 21 rvs complex; r 1479 2 fwd complex.

Boundary reactions, cytoplasm, leaves the system: r 1479 2 rvs complex; r 1479 3 fwd complex; r 1479 3 rvs complex; r 1479 4 fwd complex; r 1479 4 rvs complex; r 1479 5 fwd complex; r 1479 5 rvs complex; r 1479 6 fwd complex; r 1479 6 rvs complex; r 1479 7 fwd complex; r 1479 7 rvs complex; r 1479 8 fwd complex; r 1479 8 rvs complex; r 1479 9 fwd complex; r 1479 9 rvs complex; r 1480 10 fwd complex; r 1480 10 rvs complex; r 1480 1 fwd complex; r 1480 1 rvs complex; r 1480 2 fwd complex; r 1480 2 rvs complex; r 1480 3 fwd complex; r 1480 3 rvs complex; r 1480 4 fwd complex; r 1480 4 rvs complex; r 1480 5 fwd complex; r 1480 5 rvs complex; r 1480 6 fwd complex; r 1480 6 rvs complex; r 1480 7 fwd complex; r 1480 7 rvs complex; r 1480 8 fwd complex; r 1480 8 rvs complex; r 1480 9 fwd complex; r 1480 9 rvs complex; r 1481 1 fwd complex; r 1481 1 rvs complex; r 1481 2 fwd complex; r 1481 2 rvs complex; r 1482 1 fwd complex; r 1482 1 rvs complex; r 1482 2 fwd complex; r 1482 2 rvs complex; r 1482 3 fwd complex; r 1482 3 rvs complex; r 1482 4 fwd complex; r 1482 4 rvs complex; r 1482 5 fwd complex; r 1482 5 rvs complex; r 1482 6 fwd complex; r 1482 6 rvs complex; r 1482 7 fwd complex; r 1482 7 rvs complex; r 1482 8 fwd complex; r 1482 8 rvs complex; r 1483 1 fwd complex; r 1483 1 rvs complex; r 1483 2 fwd complex; r 1483 2 rvs complex; r 1483 3 fwd complex; r 1483 3 rvs complex; r 1483 4 fwd complex; r 1483 4 rvs complex; r 1483 5 fwd complex; r 1483 5 rvs complex; r 1483 6 fwd complex; r 1483 6 rvs complex; r 1483 7 fwd complex; r 1483 7 rvs complex; r 1483 8 fwd complex; r 1483 8 rvs complex; r 1484 1 fwd complex; r 1484 1 rvs complex; r 1484 2 fwd complex; r 1484 2 rvs complex; r 1485 1 fwd complex; r 1485 1 rvs complex; r 1485 2 fwd complex; r 1485 2 rvs complex; r 1485 3 fwd complex; r 1485 3 rvs complex; r 1485 4 fwd complex; r 1485 4 rvs complex; r 1485 5 fwd complex; r 1485 5 rvs complex; r 1485 6 fwd complex; r 1485 6 rvs complex; r 1486 1 fwd complex; r 1486 1 rvs complex; r 1486 2 fwd complex; r 1486 2 rvs complex; r 1486 3 fwd complex; r 1486 3 rvs complex; r 1486 4 fwd complex; r 1486 4 rvs complex; r 1486 5 fwd complex; r 1486 5 rvs complex; r 1486 6 fwd complex; r 1486 6 rvs complex; r 1487 1 fwd complex; r 1487 1 rvs complex; r 1487 2 fwd complex; r 1487 2 rvs complex; r 1487 3 fwd complex; r 1487 3 rvs complex; r 1488 1 fwd complex; r 1488 1 rvs complex; r 1488 2 fwd complex; r 1488 2 rvs complex; r 1488 3 fwd complex; r 1488 3 rvs complex; r 1489 1 complex; r 1489 10 complex; r 1489 11 complex; r 1489 12 complex; r 1489 13 complex; r 1489 14 complex; r 1489 15 complex; r 1489 16 complex; r 1489 17 complex; r 1489 18 complex; r 1489 19 complex; r 1489 2 complex; r 1489 20 complex; r 1489 21 complex; r 1489 3 complex; r 1489 4 complex; r 1489 5 complex; r 1489 6 complex; r 1489 7 complex; r 1489 8 complex; r 1489 9 complex; r 1490 10 fwd complex; r 1490 10 rvs complex; r 1490 11 fwd complex; r 1490 11 rvs complex; r 1490 12 fwd complex; r 1490 12 rvs complex; r 1490 13 fwd complex; r 1490 13 rvs complex; r 1490 14 fwd complex; r 1490 14 rvs complex; r 1490 15 fwd complex; r 1490 15 rvs complex; r 1490 16 fwd complex; r 1490 16 rvs complex; r 1490 17 fwd complex; r 1490 17 rvs complex; r 1490 18 fwd complex; r 1490 18 rvs complex.

Boundary reactions, cytoplasm, leaves the system: r 1490 19 fwd complex; r 1490 19 rvs complex; r 1490 1 fwd complex; r 1490 1 rvs complex; r 1490 20 fwd complex; r 1490 20 rvs complex; r 1490 21 fwd complex; r 1490 21 rvs complex; r 1490 22 fwd complex; r 1490 22 rvs complex; r 1490 23 fwd complex; r 1490 23 rvs complex; r 1490 24 fwd complex; r 1490 24 rvs complex; r 1490 25 fwd complex; r 1490 25 rvs complex; r 1490 26 fwd complex; r 1490 26 rvs complex; r 1490 27 fwd complex; r 1490 27 rvs complex; r 1490 2 fwd complex; r 1490 2 rvs complex; r 1490 3 fwd complex; r 1490 3 rvs complex; r 1490 4 fwd complex; r 1490 4 rvs complex; r 1490 5 fwd complex; r 1490 5 rvs complex; r 1490 6 fwd complex; r 1490 6 rvs complex; r 1490 7 fwd complex; r 1490 7 rvs complex; r 1490 8 fwd complex; r 1490 8 rvs complex; r 1490 9 fwd complex; r 1490 9 rvs complex; r 1491 1 fwd complex; r 1491 1 rvs complex; r 1491 2 fwd complex; r 1491 2 rvs complex; r 1491 3 fwd complex; r 1491 3 rvs complex; r 1491 4 fwd complex; r 1491 4 rvs complex; r 1491 5 fwd complex; r 1491 5 rvs complex; r 1491 6 fwd complex; r 1491 6 rvs complex; r 1492 10 fwd complex; r 1492 10 rvs complex; r 1492 11 fwd complex; r 1492 11 rvs complex; r 1492 12 fwd complex; r 1492 12 rvs complex; r 1492 13 fwd complex; r 1492 13 rvs complex; r 1492 14 fwd complex; r 1492 14 rvs complex; r 1492 1 fwd complex; r 1492 1 rvs complex; r 1492 2 fwd complex; r 1492 2 rvs complex; r 1492 3 fwd complex; r 1492 3 rvs complex; r 1492 4 fwd complex; r 1492 4 rvs complex; r 1492 5 fwd complex; r 1492 5 rvs complex; r 1492 6 fwd complex; r 1492 6 rvs complex; r 1492 7 fwd complex; r 1492 7 rvs complex; r 1492 8 fwd complex; r 1492 8 rvs complex; r 1492 9 fwd complex; r 1492 9 rvs complex; r 1493 10 fwd complex; r 1493 10 rvs complex; r 1493 11 fwd complex; r 1493 11 rvs complex; r 1493 12 fwd complex; r 1493 12 rvs complex; r 1493 13 fwd complex; r 1493 13 rvs complex; r 1493 14 fwd complex; r 1493 14 rvs complex; r 1493 15 fwd complex; r 1493 15 rvs complex; r 1493 16 fwd complex; r 1493 16 rvs complex; r 1493 17 fwd complex; r 1493 17 rvs complex; r 1493 18 fwd complex; r 1493 18 rvs complex; r 1493 19 fwd complex; r 1493 19 rvs complex; r 1493 1 fwd complex; r 1493 1 rvs complex; r 1493 20 fwd complex; r 1493 20 rvs complex; r 1493 21 fwd complex; r 1493 21 rvs complex; r 1493 2 fwd complex; r 1493 2 rvs complex; r 1493 3 fwd complex; r 1493 3 rvs complex; r 1493 4 fwd complex; r 1493 4 rvs complex; r 1493 5 fwd complex; r 1493 5 rvs complex; r 1493 6 fwd complex; r 1493 6 rvs complex; r 1493 7 fwd complex; r 1493 7 rvs complex; r 1493 8 fwd complex; r 1493 8 rvs complex; r 1493 9 fwd complex; r 1493 9 rvs complex; r 1494 10 fwd complex; r 1494 10 rvs complex; r 1494 11 fwd complex; r 1494 11 rvs complex; r 1494 12 fwd complex; r 1494 12 rvs complex; r 1494 13 fwd complex; r 1494 13 rvs complex; r 1494 14 fwd complex; r 1494 14 rvs complex; r 1494 15 fwd complex; r 1494 15 rvs complex; r 1494 16 fwd complex; r 1494 16 rvs complex; r 1494 17 fwd complex; r 1494 17 rvs complex; r 1494 18 fwd complex; r 1494 18 rvs complex; r 1494 19 fwd complex; r 1494 19 rvs complex; r 1494 1 fwd complex; r 1494 1 rvs complex; r 1494 20 fwd complex; r 1494 20 rvs complex; r 1494 21 fwd complex; r 1494 21 rvs complex; r 1494 2 fwd complex; r 1494 2 rvs complex; r 1494 3 fwd complex; r 1494 3 rvs complex; r 1494 4 fwd complex; r 1494 4 rvs complex.

Boundary reactions, cytoplasm, leaves the system: r 1494 5 fwd complex; r 1494 5 rvs complex; r 1494 6 fwd complex; r 1494 6 rvs complex; r 1494 7 fwd complex; r 1494 7 rvs complex; r 1494 8 fwd complex; r 1494 8 rvs complex; r 1494 9 fwd complex; r 1494 9 rvs complex; r 1495 10 fwd complex; r 1495 10 rvs complex; r 1495 1 fwd complex; r 1495 1 rvs complex; r 1495 2 fwd complex; r 1495 2 rvs complex; r 1495 3 fwd complex; r 1495 3 rvs complex; r 1495 4 fwd complex; r 1495 4 rvs complex; r 1495 5 fwd complex; r 1495 5 rvs complex; r 1495 6 fwd complex; r 1495 6 rvs complex; r 1495 7 fwd complex; r 1495 7 rvs complex; r 1495 8 fwd complex; r 1495 8 rvs complex; r 1495 9 fwd complex; r 1495 9 rvs complex; r 1496 10 fwd complex; r 1496 10 rvs complex; r 1496 1 fwd complex; r 1496 1 rvs complex; r 1496 2 fwd complex; r 1496 2 rvs complex; r 1496 3 fwd complex; r 1496 3 rvs complex; r 1496 4 fwd complex; r 1496 4 rvs complex; r 1496 5 fwd complex; r 1496 5 rvs complex; r 1496 6 fwd complex; r 1496 6 rvs complex; r 1496 7 fwd complex; r 1496 7 rvs complex; r 1496 8 fwd complex; r 1496 8 rvs complex; r 1496 9 fwd complex; r 1496 9 rvs complex; r 1497 1 fwd complex; r 1497 1 rvs complex; r 1497 2 fwd complex; r 1497 2 rvs complex; r 1497 3 fwd complex; r 1497 3 rvs complex; r 1497 4 fwd complex; r 1497 4 rvs complex; r 1497 5 fwd complex; r 1497 5 rvs complex; r 1498 fwd complex; r 1498 rvs complex; r 1499 1 fwd complex; r 1499 1 rvs complex; r 1499 2 fwd complex; r 1499 2 rvs complex; r 1499 3 fwd complex; r 1499 3 rvs complex; r 1499 4 fwd complex; r 1499 4 rvs complex; r 1499 5 fwd complex; r 1499 5 rvs complex; r 1500 1 fwd complex; r 1500 1 rvs complex; r 1500 2 fwd complex; r 1500 2 rvs complex; r 1501 1 fwd complex; r 1501 1 rvs complex; r 1501 2 fwd complex; r 1501 2 rvs complex; r 1501 3 fwd complex; r 1501 3 rvs complex; r 1502 fwd complex; r 1502 rvs complex; r 1503 1 fwd complex; r 1503 1 rvs complex; r 1503 2 fwd complex; r 1503 2 rvs complex; r 1504 1 fwd complex; r 1504 1 rvs complex; r 1504 2 fwd complex; r 1504 2 rvs complex; r 1504 3 fwd complex; r 1504 3 rvs complex; r 1504 4 fwd complex; r 1504 4 rvs complex; r 1504 5 fwd complex; r 1504 5 rvs complex; r 1505 1 fwd complex; r 1505 1 rvs complex; r 1505 2 fwd complex; r 1505 2 rvs complex; r 1505 3 fwd complex; r 1505 3 rvs complex; r 1505 4 fwd complex; r 1505 4 rvs complex; r 1505 5 fwd complex; r 1505 5 rvs complex; r 1506 1 fwd complex; r 1506 1 rvs complex; r 1506 2 fwd complex; r 1506 2 rvs complex; r 1506 3 fwd complex; r 1506 3 rvs complex; r 1506 4 fwd complex; r 1506 4 rvs complex; r 1506 5 fwd complex; r 1506 5 rvs complex; r 1507 1 fwd complex; r 1507 1 rvs complex; r 1507 2 fwd complex; r 1507 2 rvs complex; r 1507 3 fwd complex; r 1507 3 rvs complex; r 1507 4 fwd complex; r 1507 4 rvs complex; r 1507 5 fwd complex; r 1507 5 rvs complex; r 1508 1 fwd complex; r 1508 1 rvs complex; r 1508 2 fwd complex; r 1508 2 rvs complex; r 1508 3 fwd complex; r 1508 3 rvs complex; r 1508 4 fwd complex; r 1508 4 rvs complex; r 1508 5 fwd complex; r 1508 5 rvs complex; r 1510 1 fwd complex; r 1510 1 rvs complex; r 1510 2 fwd complex; r 1510 2 rvs complex; r 1510 3 fwd complex; r 1510 3 rvs complex; r 1510 4 fwd complex; r 1510 4 rvs complex; r 1510 5 fwd complex; r 1510 5 rvs complex; r 1510 6 fwd complex; r 1510 6 rvs complex.

Boundary reactions, cytoplasm, leaves the system: r 1510 7 fwd complex; r 1510 7 rvs complex; r 1511 1 fwd complex; r 1511 1 rvs complex; r 1511 2 fwd complex; r 1511 2 rvs complex; r 1511 3 fwd complex; r 1511 3 rvs complex; r 1511 4 fwd complex; r 1511 4 rvs complex; r 1511 5 fwd complex; r 1511 5 rvs complex; r 1511 6 fwd complex; r 1511 6 rvs complex; r 1511 7 fwd complex; r 1511 7 rvs complex; r 1511 8 fwd complex; r 1511 8 rvs complex; r 1512 1 fwd complex; r 1512 1 rvs complex; r 1512 2 fwd complex; r 1512 2 rvs complex; r 1512 3 fwd complex; r 1512 3 rvs complex; r 1512 4 fwd complex; r 1512 4 rvs complex; r 1512 5 fwd complex; r 1512 5 rvs complex; r 1512 6 fwd complex; r 1512 6 rvs complex; r 1512 7 fwd complex; r 1512 7 rvs complex; r 1512 8 fwd complex; r 1512 8 rvs complex; r 1514 complex; r 1515 fwd complex; r 1515 rvs complex; r 1517 1 fwd complex; r 1517 1 rvs complex; r 1517 2 fwd complex; r 1517 2 rvs complex; r 1517 3 fwd complex; r 1517 3 rvs complex; r 1517 4 fwd complex; r 1517 4 rvs complex; r 1517 5 fwd complex; r 1517 5 rvs complex; r 1517 6 fwd complex; r 1517 6 rvs complex; r 1517 7 fwd complex; r 1517 7 rvs complex; r 1517 8 fwd complex; r 1517 8 rvs complex; r 1518 1 fwd complex; r 1518 1 rvs complex; r 1518 2 fwd complex; r 1518 2 rvs complex; r 1518 3 fwd complex; r 1518 3 rvs complex; r 1518 4 fwd complex; r 1518 4 rvs complex; r 1518 5 fwd complex; r 1518 5 rvs complex; r 1518 6 fwd complex; r 1518 6 rvs complex; r 1518 7 fwd complex; r 1518 7 rvs complex; r 1518 8 fwd complex; r 1518 8 rvs complex; r 1519 1 fwd complex; r 1519 1 rvs complex; r 1519 2 fwd complex; r 1519 2 rvs complex; r 1519 3 fwd complex; r 1519 3 rvs complex; r 1519 4 fwd complex; r 1519 4 rvs complex; r 1519 5 fwd complex; r 1519 5 rvs complex; r 1519 6 fwd complex; r 1519 6 rvs complex; r 1519 7 fwd complex; r 1519 7 rvs complex; r 1521 complex; r 1522 fwd complex; r 1522 rvs complex; r 1523 complex; r 1524 fwd complex; r 1524 rvs complex; r 1525 complex; r 1527 fwd complex; r 1527 rvs complex; r 1528 1 fwd complex; r 1528 1 rvs complex; r 1528 2 fwd complex; r 1528 2 rvs complex; r 1528 3 fwd complex; r 1528 3 rvs complex; r 1528 4 fwd complex; r 1528 4 rvs complex; r 1528 5 fwd complex; r 1528 5 rvs complex; r 1528 6 fwd complex; r 1528 6 rvs complex; r 1528 7 fwd complex; r 1528 7 rvs complex; r 1531 fwd complex; r 1531 rvs complex; r 1532 fwd complex; r 1532 rvs complex; r 1533 fwd complex; r 1533 rvs complex; r 1534 fwd complex; r 1534 rvs complex; r 1535 complex; r 1536 fwd complex; r 1536 rvs complex; r 1538 fwd complex; r 1538 rvs complex; r 1539 complex; r 1542 fwd complex; r 1542 rvs complex; r 1543 complex; r 1544 1 fwd complex; r 1544 1 rvs complex; r 1544 2 fwd complex; r 1544 2 rvs complex; r 1544 3 fwd complex; r 1544 3 rvs complex; r 1544 4 fwd complex; r 1544 4 rvs complex; r 1544 5 fwd complex; r 1544 5 rvs complex; r 1544 6 fwd complex; r 1544 6 rvs complex; r 1544 7 fwd complex; r 1544 7 rvs complex; r 1545 fwd complex; r 1545 rvs complex; r 1546 complex; r 1553 fwd complex; r 1553 rvs complex; r 1554 10 fwd complex; r 1554 10 rvs complex; r 1554 11 fwd complex; r 1554 11 rvs complex; r 1554 12 fwd complex; r 1554 12 rvs complex; r 1554 13 fwd complex; r 1554 13 rvs complex.

Boundary reactions, cytoplasm, leaves the system: r 1554 1 fwd complex; r 1554 1 rvs complex; r 1554 2 fwd complex; r 1554 2 rvs complex; r 1554 3 fwd complex; r 1554 3 rvs complex; r 1554 4 fwd complex; r 1554 4 rvs complex; r 1554 5 fwd complex; r 1554 5 rvs complex; r 1554 6 fwd complex; r 1554 6 rvs complex; r 1554 7 fwd complex; r 1554 7 rvs complex; r 1554 8 fwd complex; r 1554 8 rvs complex; r 1554 9 fwd complex; r 1554 9 rvs complex; r 1555 complex; r 1556 fwd complex; r 1556 rvs complex; r 1557 fwd complex; r 1557 rvs complex; r 1558 fwd complex; r 1558 rvs complex; r 1559 1 complex; r 1559 10 complex; r 1559 11 complex; r 1559 12 complex; r 1559 13 complex; r 1559 14 complex; r 1559 15 complex; r 1559 16 complex; r 1559 17 complex; r 1559 18 complex; r 1559 19 complex; r 1559 2 complex; r 1559 20 complex; r 1559 21 complex; r 1559 22 complex; r 1559 23 complex; r 1559 24 complex; r 1559 25 complex; r 1559 26 complex; r 1559 27 complex; r 1559 28 complex; r 1559 29 complex; r 1559 3 complex; r 1559 4 complex; r 1559 5 complex; r 1559 6 complex; r 1559 7 complex; r 1559 8 complex; r 1559 9 complex; r 1560 1 complex; r 1560 10 complex; r 1560 11 complex; r 1560 12 complex; r 1560 13 complex; r 1560 14 complex; r 1560 15 complex; r 1560 16 complex; r 1560 17 complex; r 1560 18 complex; r 1560 19 complex; r 1560 2 complex; r 1560 20 complex; r 1560 21 complex; r 1560 22 complex; r 1560 23 complex; r 1560 24 complex; r 1560 25 complex; r 1560 26 complex; r 1560 27 complex; r 1560 28 complex; r 1560 29 complex; r 1560 3 complex; r 1560 4 complex; r 1560 5 complex; r 1560 6 complex; r 1560 7 complex; r 1560 8 complex; r 1560 9 complex; r 1562 10 fwd complex; r 1562 10 rvs complex; r 1562 11 fwd complex; r 1562 11 rvs complex; r 1562 12 fwd complex; r 1562 12 rvs complex; r 1562 13 fwd complex; r 1562 13 rvs complex; r 1562 14 fwd complex; r 1562 14 rvs complex; r 1562 15 fwd complex; r 1562 15 rvs complex; r 1562 16 fwd complex; r 1562 16 rvs complex; r 1562 17 fwd complex; r 1562 17 rvs complex; r 1562 18 fwd complex; r 1562 18 rvs complex; r 1562 19 fwd complex; r 1562 19 rvs complex; r 1562 1 fwd complex; r 1562 1 rvs complex; r 1562 20 fwd complex; r 1562 20 rvs complex; r 1562 21 fwd complex; r 1562 21 rvs complex; r 1562 22 fwd complex; r 1562 22 rvs complex; r 1562 23 fwd complex; r 1562 23 rvs complex; r 1562 24 fwd complex; r 1562 24 rvs complex; r 1562 25 fwd complex; r 1562 25 rvs complex; r 1562 26 fwd complex; r 1562 26 rvs complex; r 1562 27 fwd complex; r 1562 27 rvs complex; r 1562 2 fwd complex; r 1562 2 rvs complex; r 1562 3 fwd complex; r 1562 3 rvs complex; r 1562 4 fwd complex; r 1562 4 rvs complex; r 1562 5 fwd complex; r 1562 5 rvs complex; r 1562 6 fwd complex; r 1562 6 rvs complex; r 1562 7 fwd complex; r 1562 7 rvs complex; r 1562 8 fwd complex; r 1562 8 rvs complex; r 1562 9 fwd complex; r 1562 9 rvs complex; r 1563 1 fwd complex; r 1563 1 rvs complex; r 1563 2 fwd complex; r 1563 2 rvs complex; r 1563 3 fwd complex; r 1563 3 rvs complex; r 1563 4 fwd complex; r 1563 4 rvs complex; r 1563 5 fwd complex; r 1563 5 rvs complex; r 1563 6 fwd complex; r 1563 6 rvs complex; r 1563 7 fwd complex.

Boundary reactions, cytoplasm, leaves the system: r 1563 7 rvs complex; r 1565 1 fwd complex; r 1565 1 rvs complex; r 1565 2 fwd complex; r 1565 2 rvs complex; r 1565 3 fwd complex; r 1565 3 rvs complex; r 1565 4 fwd complex; r 1565 4 rvs complex; r 1565 5 fwd complex; r 1565 5 rvs complex; r 1565 6 fwd complex; r 1565 6 rvs complex; r 1565 7 fwd complex; r 1565 7 rvs complex; r 1566 1 fwd complex; r 1566 1 rvs complex; r 1566 2 fwd complex; r 1566 2 rvs complex; r 1566 3 fwd complex; r 1566 3 rvs complex; r 1566 4 fwd complex; r 1566 4 rvs complex; r 1566 5 fwd complex; r 1566 5 rvs complex; r 1566 6 fwd complex; r 1566 6 rvs complex; r 1566 7 fwd complex; r 1566 7 rvs complex; r 1566 8 fwd complex; r 1566 8 rvs complex; r 1567 1 complex; r 1567 2 complex; r 1567 3 complex; r 1567 4 complex; r 1567 5 complex; r 1567 6 complex; r 1568 10 fwd complex; r 1568 10 rvs complex; r 1568 11 fwd complex; r 1568 11 rvs complex; r 1568 12 fwd complex; r 1568 12 rvs complex; r 1568 13 fwd complex; r 1568 13 rvs complex; r 1568 14 fwd complex; r 1568 14 rvs complex; r 1568 15 fwd complex; r 1568 15 rvs complex; r 1568 16 fwd complex; r 1568 16 rvs complex; r 1568 17 fwd complex; r 1568 17 rvs complex; r 1568 18 fwd complex; r 1568 18 rvs complex; r 1568 19 fwd complex; r 1568 19 rvs complex; r 1568 1 fwd complex; r 1568 1 rvs complex; r 1568 20 fwd complex; r 1568 20 rvs complex; r 1568 21 fwd complex; r 1568 21 rvs complex; r 1568 22 fwd complex; r 1568 22 rvs complex; r 1568 23 fwd complex; r 1568 23 rvs complex; r 1568 24 fwd complex; r 1568 24 rvs complex; r 1568 25 fwd complex; r 1568 25 rvs complex; r 1568 26 fwd complex; r 1568 26 rvs complex; r 1568 27 fwd complex; r 1568 27 rvs complex; r 1568 2 fwd complex; r 1568 2 rvs complex; r 1568 3 fwd complex; r 1568 3 rvs complex; r 1568 4 fwd complex; r 1568 4 rvs complex; r 1568 5 fwd complex; r 1568 5 rvs complex; r 1568 6 fwd complex; r 1568 6 rvs complex; r 1568 7 fwd complex; r 1568 7 rvs complex; r 1568 8 fwd complex; r 1568 8 rvs complex; r 1568 9 fwd complex; r 1568 9 rvs complex; r 1569 10 fwd complex; r 1569 10 rvs complex; r 1569 11 fwd complex; r 1569 11 rvs complex; r 1569 12 fwd complex; r 1569 12 rvs complex; r 1569 13 fwd complex; r 1569 13 rvs complex; r 1569 14 fwd complex; r 1569 14 rvs complex; r 1569 15 fwd complex; r 1569 15 rvs complex; r 1569 16 fwd complex; r 1569 16 rvs complex; r 1569 17 fwd complex; r 1569 17 rvs complex; r 1569 18 fwd complex; r 1569 18 rvs complex; r 1569 19 fwd complex; r 1569 19 rvs complex; r 1569 1 fwd complex; r 1569 1 rvs complex; r 1569 20 fwd complex; r 1569 20 rvs complex; r 1569 21 fwd complex; r 1569 21 rvs complex; r 1569 22 fwd complex; r 1569 22 rvs complex; r 1569 23 fwd complex; r 1569 23 rvs complex; r 1569 24 fwd complex; r 1569 24 rvs complex; r 1569 25 fwd complex; r 1569 25 rvs complex; r 1569 26 fwd complex; r 1569 26 rvs complex; r 1569 27 fwd complex; r 1569 27 rvs complex; r 1569 2 fwd complex; r 1569 2 rvs complex; r 1569 3 fwd complex; r 1569 3 rvs complex; r 1569 4 fwd complex; r 1569 4 rvs complex; r 1569 5 fwd complex; r 1569 5 rvs complex; r 1569 6 fwd complex; r 1569 6 rvs complex; r 1569 7 fwd complex; r 1569 7 rvs complex; r 1569 8 fwd complex; r 1569 8 rvs complex; r 1569 9 fwd complex; r 1569 9 rvs complex; r 1570 1 fwd complex; r 1570 1 rvs complex; r 1570 2 fwd complex; r 1570 2 rvs complex; r 1570 3 fwd complex.